Organism: Bos taurus
Category: Metabolic

Description
A triglyceride (TG, triacylglycerol, TAG, or triacylglyceride) is an ester derived from glycerol and three fatty acids. Triglycerides are the main constituents of body fat in humans and other animals, as well as vegetable fat. They are also present in the blood to enable the bidirectional transference of adipose fat and blood glucose from the liver, and are a major component of human skin oils (Wikipedia). De novo biosynthesis of triglycerides is also known as the phosphatidic acid pathway, and it is mainly associated with the liver and adipose tissue. All membrane-localized enzymes are coloured dark green in the image. First, dihydroxyacetone phosphate (or glycerone phosphate) from glycolysis is used by the cytosolic enzyme glycerol-3-phosphate dehydrogenase [NAD(+)] to synthesize sn-glycerol 3-phosphate. Second, the mitochondrial outer membrane enzyme glycerol-3-phosphate acyltransferase esterifies an acyl-group to the sn-1 position of sn-glycerol 3-phosphate to form 1-acyl-sn-glycerol 3-phosphate (lysophosphatidic acid or LPA). The next three steps are localized to the endoplasmic reticulum membrane. The enzyme 1-acyl-sn-glycerol-3-phosphate acyltransferase converts LPA into phosphatidic acid (1,2-diacyl-sn-glycerol 3-phosphate) by esterifying an acyl-group to the sn-2 position of the glycerol backbone. Next, magnesium-dependent phosphatidate phosphatase catalyzes the conversion of phosphatidic acid into diacylglycerol. Last, the enzyme diacylglycerol O-acyltransferase synthesizes triacylglycerol from diacylglycerol and a fatty acyl-CoA.

Proteins
Glycerol-3-phosphate dehydrogenase [NAD(+)], cytoplasmic (GPD1, Q5EA88); Dihydroxyacetone phosphate acyltransferase (GNPAT, A4IF87); Lipin 1 (LPIN1, E1BPE8); Diacylglycerol O-acyltransferase 1 (DGAT1, Q8MK44); 1-acyl-sn-glycerol-3-phosphate acyltransferase alpha (AGPAT1, Q95JH2)

Metabolites
Arachidonyl-CoA; Coenzyme A; DG(20:4(5Z,8Z,11Z,14Z)/20:4(5Z,8Z,11Z,14Z)/0:0); Dihydroxyacetone phosphate; Glycerol 3-phosphate; Hydrogen Ion; LPA(20:4(5Z,8Z,11Z,14Z)/0:0); NAD; NADH; PA(20:4(5Z,8Z,11Z,14Z)/20:4(5Z,8Z,11Z,14Z)); Phosphate; TG(20:4(5Z,8Z,11Z,14Z)/20:4(5Z,8Z,11Z,14Z)/20:4(5Z,8Z,11Z,14Z)); Water

Reactions
1. NADH + Dihydroxyacetone phosphate + Hydrogen Ion => NAD + Glycerol 3-phosphate; catalysed by Glycerol-3-phosphate dehydrogenase [NAD(+)], cytoplasmic (GPD1)
2. Arachidonyl-CoA + Glycerol 3-phosphate => Coenzyme A + LPA(20:4(5Z,8Z,11Z,14Z)/0:0); catalysed by Dihydroxyacetone phosphate acyltransferase (GNPAT)
3. Transport: LPA(20:4(5Z,8Z,11Z,14Z)/0:0) [Mitochondrial Outer Membrane] => LPA(20:4(5Z,8Z,11Z,14Z)/0:0) [Endoplasmic Reticulum Membrane]
4. LPA(20:4(5Z,8Z,11Z,14Z)/0:0) + Arachidonyl-CoA => Coenzyme A + PA(20:4(5Z,8Z,11Z,14Z)/20:4(5Z,8Z,11Z,14Z)); catalysed by 1-acyl-sn-glycerol-3-phosphate acyltransferase alpha (AGPAT1)
5. Water + PA(20:4(5Z,8Z,11Z,14Z)/20:4(5Z,8Z,11Z,14Z)) => Phosphate + DG(20:4(5Z,8Z,11Z,14Z)/20:4(5Z,8Z,11Z,14Z)/0:0); catalysed by Lipin 1 (LPIN1)
6. Arachidonyl-CoA + DG(20:4(5Z,8Z,11Z,14Z)/20:4(5Z,8Z,11Z,14Z)/0:0) => Coenzyme A + TG(20:4(5Z,8Z,11Z,14Z)/20:4(5Z,8Z,11Z,14Z)/20:4(5Z,8Z,11Z,14Z)); catalysed by Diacylglycerol O-acyltransferase 1 (DGAT1)

Linked pathways
Glycolysis via Dihydroxyacetone phosphate

Pathway: De Novo Triacylglycerol Biosynthesis TG(20:4(5Z,8Z,11Z,14Z)/20:4(5Z,8Z,11Z,14Z)/20:4(5Z,8Z,11Z,14Z)) (SMP0076787, PW077803)